Inorganic Ion Transport and Metabolism in an organism or community that the file does not name
Subsystem of NT5025 (franciscozorrilla/melanie_screen_GEMs), a genome-scale metabolic model of an organism or community that the file does not name. It holds 28 reactions and 26 genes.
The model file names no subsystems; reactions are grouped by the subsystem or pathway that their identifiers have in BiGG, VMH, KEGG or MetaCyc, so a group may be only a fragment of its pathway.

reaction | equation | compartment | EC | gene rule | PMID
CD2tpp: Cadmium (+2) transport in via permease (no H+) | Cadmium [periplasm] -> Cadmium [cytosol] | several | - | - | -
CLt3_2pp: Chloride transport out via proton antiport (2:1) (periplasm) | H+ [cytosol] + 2 Chloride [periplasm] -> 2 Chloride [cytosol] + H+ [periplasm] | several | - | NZ_CP022122_1_160 | -
Cobalt2abcppI: Cobalt II transport via ABC system periplasm I | ATP [cytosol] + H2O [cytosol] + Co2+ [periplasm] -> ADP [cytosol] + Co2+ [cytosol] + H+ [cytosol] + Phosphate [cytosol] | several | - | NZ_CP022122_1_1263 | -
CU2abcpp: Copper (Cu+2) ABC transporter (periplasm) | ATP [cytosol] + Cu2+ [cytosol] + H2O [cytosol] -> ADP [cytosol] + H+ [cytosol] + Phosphate [cytosol] + Cu2+ [periplasm] | several | 3.6.3.4 | NZ_CP022122_1_1792 | -
FDMO2: FMNH2-dependent monooxygenase (methanesulfonate) | Reduced FMN + Methanesulfonate + O2 -> Formaldehyde + FMN + H+ + H2O + Sulfite | cytosol | 1.14.14.5 | - | -
FE3abcpp: Iron (III) transport via ABC system (periplasm to cytoplasm) | ATP [cytosol] + H2O [cytosol] + Fe3+ [periplasm] -> ADP [cytosol] + Fe3+ [cytosol] + H+ [cytosol] + Phosphate [cytosol] | several | 3.6.3.30 | NZ_CP022122_1_1673 or (NZ_CP022122_1_1673 and NZ_CP022122_1_1675) | -
FE3DCITabcpp: Iron transport from ferric-dicitrate via ABC system (periplasm) | ATP [cytosol] + H2O [cytosol] + Fe(III)dicitrate [periplasm] -> ADP [cytosol] + 2 Citrate [cytosol] + Fe3+ [cytosol] + H+ [cytosol] + Phosphate [cytosol] | several | - | NZ_CP022122_1_2048 | -
FEENTERabcpp: Fe-enterobactin transport via ABC system (periplasm) | ATP [cytosol] + H2O [cytosol] + Fe-enterobactin [periplasm] -> ADP [cytosol] + Fe-enterobactin [cytosol] + H+ [cytosol] + Phosphate [cytosol] | several | 3.6.3.34 | NZ_CP022122_1_1185 or NZ_CP022122_1_2048 | -
FEENTERR1: Fe-enterobactin reduction (Fe(III)-unloading) | Flavin adenine dinucleotide reduced + 2 Fe-enterobactin -> 2 Enterochelin + Flavin adenine dinucleotide oxidized + 2 Fe2+ + 2 H+ | cytosol | - | - | -
FEENTERtex: Enterochelin transport (secretion periplasm) | Enterochelin [periplasm] + H+ [periplasm] -> H+ [cytosol] + Enterochelin [extracellular space] | several | - | - | -
Kt2pp: Potassium transport in via proton symport (periplasm) | H+ [periplasm] + Potassium [periplasm] -> H+ [cytosol] + Potassium [cytosol] | several | - | NZ_CP022122_1_1812 or (NZ_CP022122_1_158 and NZ_CP022122_1_1668) | -
MG2uabcpp: Magnesium (Mg+2) ABC transporter (ubtake, periplasm) | ATP [cytosol] + H2O [cytosol] + Magnesium [periplasm] -> ADP [cytosol] + H+ [cytosol] + Magnesium [cytosol] + Phosphate [cytosol] | several | 3.6.3.2 | NZ_CP022122_1_1039 or NZ_CP022122_1_1837 or NZ_CP022122_1_501 | -
MNabc_1: Manganese Mn2 transport via ABC system periplasm | ATP [cytosol] + H2O [cytosol] + Mn2+ [periplasm] -> ADP [cytosol] + H+ [cytosol] + Mn2+ [cytosol] + Phosphate [cytosol] | several | 3.6.3.35 | NZ_CP022122_1_217 | -
MOBDabcpp: Molybdate transport via ABC system (periplasm) | ATP [cytosol] + H2O [cytosol] + Molybdate [periplasm] -> ADP [cytosol] + H+ [cytosol] + Molybdate [cytosol] + Phosphate [cytosol] | several | 3.6.3.29 | NZ_CP022122_1_1819 | -
NI2uabcpp: Nickel transport via ABC system (uptake, periplasm) | ATP [cytosol] + H2O [cytosol] + Nickel [periplasm] -> ADP [cytosol] + H+ [cytosol] + Nickel [cytosol] + Phosphate [cytosol] | several | 3.6.3.24 | (NZ_CP022122_1_479 and NZ_CP022122_1_480 and NZ_CP022122_1_946) or (NZ_CP022122_1_479 and NZ_CP022122_1_483 and NZ_CP022122_1_945) or (NZ_CP022122_1_479 and NZ_CP022122_1_480 and NZ_CP022122_1_483 and NZ_CP022122_1_946) or (NZ_CP022122_1_479 and NZ_CP022122_1_483 and NZ_CP022122_1_945 and NZ_CP022122_1_946) | -
NOtpp: NO transport (diffusion) | Nitric oxide [periplasm] <-> Nitric oxide [cytosol] | several | - | none (spontaneous) | -
SALCHS2FEtonex: Salmochelin s2 Fe III import | H+ [periplasm] + Salmochelin-S2-Fe-III [extracellular space] -> H+ [cytosol] + Salmochelin-S2-Fe-III [periplasm] | several | - | NZ_CP022122_1_2051 | -
SALCHS2FEabcpp: Salmochelin s2 Fe III transport via ABC system periplasm | ATP [cytosol] + H2O [cytosol] + Salmochelin-S2-Fe-III [periplasm] -> ADP [cytosol] + H+ [cytosol] + Phosphate [cytosol] + Salmochelin-S2-Fe-III [cytosol] | several | - | NZ_CP022122_1_2048 or (NZ_CP022122_1_379 and NZ_CP022122_1_381) | -
SALCHS2FER2: Salmochelin s2 Fe III reduction and offloading | Reduced FMN + 2 Salmochelin-S2-Fe-III -> 2 Fe2+ + FMN + 2 H+ + 2 Salmochelin-S2 | cytosol | - | - | -
SALCHS2H: Salmochelin s2 hydrolase | H2O + Salmochelin-S2 -> Salmochelin-S1 + Salmochelin-SX | cytosol | - | - | -
SALCHS1H: Salmochelin s1 hydrolase | H2O + Salmochelin-S1 -> 2,3-dihydroxybenzoylserine + Salmochelin-SX | cytosol | - | - | -
SALCHS4FEabcpp: Salmochelin S4 Fe III transport via ABC system periplasm | ATP [cytosol] + H2O [cytosol] + Salmochelin-S4-Fe-III [periplasm] -> ADP [cytosol] + H+ [cytosol] + Phosphate [cytosol] + Salmochelin-S4-Fe-III [cytosol] | several | - | NZ_CP022122_1_2048 or (NZ_CP022122_1_379 and NZ_CP022122_1_381) | -
SALCHS4FER2: Salmochelin S4 Fe III reduction Fe III unloading | Reduced FMN + 2 Salmochelin-S4-Fe-III -> 2 Fe2+ + FMN + 2 H+ + 2 Salmochelin-S4 | cytosol | - | - | -
SALCHS4tex: Salmochelin S4 transport secretion periplasm | H+ [periplasm] + Salmochelin-S4 [periplasm] -> H+ [cytosol] + Salmochelin-S4 [extracellular space] | several | - | - | -
SULabcpp: Sulfate transport via ABC system (periplasm) | ATP [cytosol] + H2O [cytosol] + Sulfate [periplasm] -> ADP [cytosol] + H+ [cytosol] + Phosphate [cytosol] + Sulfate [cytosol] | several | 3.6.3.25 | NZ_CP022122_1_1819 | -
TSULabcpp: Thiosulfate transport via ABC system (periplasm) | ATP [cytosol] + H2O [cytosol] + Thiosulfate [periplasm] -> ADP [cytosol] + H+ [cytosol] + Phosphate [cytosol] + Thiosulfate [cytosol] | several | 3.6.3.25 | NZ_CP022122_1_1819 | -
ZN2abcpp: Zinc (Zn+2) ABC transporter, efflux (periplasm) | ATP [cytosol] + H2O [cytosol] + Zinc [cytosol] -> ADP [cytosol] + H+ [cytosol] + Phosphate [cytosol] + Zinc [periplasm] | several | 3.6.3.5 | NZ_CP022122_1_1793 | -
ZNabcpp: Zinc (Zn+2) transport via ABC system (periplasm) | ATP [cytosol] + H2O [cytosol] + Zinc [periplasm] -> ADP [cytosol] + H+ [cytosol] + Phosphate [cytosol] + Zinc [cytosol] | several | 3.6.3.5 | NZ_CP022122_1_216 or NZ_CP022122_1_373 | -

Genes: NZ_CP022122_1_160, NZ_CP022122_1_1263, NZ_CP022122_1_1792, NZ_CP022122_1_1673, NZ_CP022122_1_1675, NZ_CP022122_1_2048, NZ_CP022122_1_1185, NZ_CP022122_1_1812, NZ_CP022122_1_158, NZ_CP022122_1_1668, NZ_CP022122_1_1039, NZ_CP022122_1_1837, NZ_CP022122_1_501, NZ_CP022122_1_217, NZ_CP022122_1_1819, NZ_CP022122_1_479, NZ_CP022122_1_480, NZ_CP022122_1_946, NZ_CP022122_1_483, NZ_CP022122_1_945, NZ_CP022122_1_379, NZ_CP022122_1_381, NZ_CP022122_1_2051, NZ_CP022122_1_1793, NZ_CP022122_1_216, NZ_CP022122_1_373